Nicotinate and nicotinamide metabolism in Saccharomyces cerevisiae S288C
Subsystem of ecYeastGEM_LpH (SysBioChalmers/workshops), a genome-scale metabolic model of Saccharomyces cerevisiae S288C. It holds 55 reactions and 24 genes.

1. 5'-nucleotidase (CMP) (arm) (arm_r_0076)
   CMP + H2O -> pmet_r_0076  (cytoplasm)
   Genes: PHM8 [YER037W] or SDT1 [YGL224C]

2. 5'-nucleotidase (CMP) (No1) (r_0076No1)
   pmet_r_0076 + 3.3347e-07 prot_P40025 -> cytidine + phosphate  (cytoplasm)
   Genes: PHM8 [YER037W]

3. 5'-nucleotidase (CMP) (No2) (r_0076No2)
   pmet_r_0076 + 3.3347e-07 prot_P53078 -> cytidine + phosphate  (cytoplasm)
   Genes: SDT1 [YGL224C]

4. 5'-nucleotidase (IMP) (No1) (r_0077No1)
   H2O + IMP + 7.391e-07 prot_Q99312 -> inosine + phosphate  (cytoplasm)
   Genes: ISN1 [YOR155C]

5. inosine phosphorylase (No1) (r_0951No1)
   inosine + phosphate + 2.3343e-06 prot_Q05788 -> alpha-D-ribose 1-phosphate(2-) + hypoxanthine  (cytoplasm)
   Genes: PNP1 [YLR209C]

6. guanosine phosphorylase (reversible) (No1) (r_0949_REVNo1)
   alpha-D-ribose 1-phosphate(2-) + guanine + 1.7581e-06 prot_Q05788 -> guanosine + phosphate  (cytoplasm)
   Genes: PNP1 [YLR209C]

7. guanosine phosphorylase (No1) (r_0949No1)
   guanosine + phosphate + 4.7081e-06 prot_Q05788 -> alpha-D-ribose 1-phosphate(2-) + guanine  (cytoplasm)
   Genes: PNP1 [YLR209C]

8. inosine phosphorylase (reversible) (No1) (r_0951_REVNo1)
   alpha-D-ribose 1-phosphate(2-) + hypoxanthine + 2.1872e-06 prot_Q05788 -> inosine + phosphate  (cytoplasm)
   Genes: PNP1 [YLR209C]

9. 5'-nucleotidase (UMP) (arm) (arm_r_0078)
   H2O + UMP -> pmet_r_0078  (cytoplasm)
   Genes: PHM8 [YER037W] or SDT1 [YGL224C]

10. 5'-nucleotidase (UMP) (No1) (r_0078No1)
   3.3347e-07 prot_P40025 + pmet_r_0078 -> phosphate + uridine  (cytoplasm)
   Genes: PHM8 [YER037W]

11. uridine hydrolase (No1) (r_4045No1)
   H2O + uridine + 1.3889e-05 prot_Q04179 -> D-ribose + uracil  (cytoplasm)
   Genes: URH1 [YDR400W]

12. 5'-nucleotidase (UMP) (No2) (r_0078No2)
   3.3347e-07 prot_P53078 + pmet_r_0078 -> phosphate + uridine  (cytoplasm)
   Genes: SDT1 [YGL224C]

13. NAD diphosphatase (No1) (r_0764No1)
   H2O [peroxisome] + NAD [peroxisome] + 0.11111 prot_P53164 [cytoplasm] -> AMP [peroxisome] + 2 H+ [peroxisome] + NMN [peroxisome]
   Genes: NPY1 [YGL067W]

14. NAD kinase (arm) (arm_r_0765)
   ATP + NAD -> pmet_r_0765  (cytoplasm)
   Genes: YEF1 [YEL041W] or UTR1 [YJR049C]

15. NAD kinase (No1) (r_0765No1)
   pmet_r_0765 + 0.00033069 prot_P32622 -> ADP + H+ + NADP(+)  (cytoplasm)
   Genes: YEF1 [YEL041W]

16. succinate-semialdehyde dehydrogenase (NADP) (No1) (r_1023No1)
   H2O + NADP(+) + succinic semialdehyde + 1.2291e-05 prot_P38067 -> 2 H+ + NADPH + succinate  (cytoplasm)
   Genes: UGA2 [YBR006W]

17. NAD kinase (No2) (r_0765No2)
   pmet_r_0765 + 0.00010365 prot_P21373 -> ADP + H+ + NADP(+)  (cytoplasm)
   Genes: UTR1 [YJR049C]

18. NAD kinase (arm) (arm_r_0766)
   ATP + NAD -> pmet_r_0766  (mitochondrion)
   Genes: YEF1 [YEL041W] or UTR1 [YJR049C] or POS5 [YPL188W]

19. NAD kinase (No1) (r_0766No1)
   0.00033069 prot_P32622 [cytoplasm] + pmet_r_0766 [mitochondrion] -> ADP [mitochondrion] + H+ [mitochondrion] + NADP(+) [mitochondrion]
   Genes: YEF1 [YEL041W]

20. NAD kinase (No2) (r_0766No2)
   0.00010365 prot_P21373 [cytoplasm] + pmet_r_0766 [mitochondrion] -> ADP [mitochondrion] + H+ [mitochondrion] + NADP(+) [mitochondrion]
   Genes: UTR1 [YJR049C]

21. NAD kinase (No3) (r_0766No3)
   pmet_r_0766 [mitochondrion] + 0.00033069 prot_Q06892 [cytoplasm] -> ADP [mitochondrion] + H+ [mitochondrion] + NADP(+) [mitochondrion]
   Genes: POS5 [YPL188W]

22. NAD nucleosidase nuclear (arm) (arm_r_0767)
   H2O + NAD -> pmet_r_0767  (nucleus)
   Genes: SIR2 [YDL042C] or HST4 [YDR191W] or HST1 [YOL068C] or HST3 [YOR025W] or HST2 [YPL015C]

23. NAD nucleosidase nuclear (No1) (r_0767No1)
   pmet_r_0767 [nucleus] + 1.7253e-06 prot_P06700 [cytoplasm] -> ADP-ribose [nucleus] + H+ [nucleus] + nicotinamide [nucleus]
   Genes: SIR2 [YDL042C]

24. NAD nucleosidase nuclear (No2) (r_0767No2)
   pmet_r_0767 [nucleus] + 1.7253e-06 prot_P53688 [cytoplasm] -> ADP-ribose [nucleus] + H+ [nucleus] + nicotinamide [nucleus]
   Genes: HST4 [YDR191W]

25. NAD nucleosidase nuclear (No3) (r_0767No3)
   pmet_r_0767 [nucleus] + 1.7253e-06 prot_P53685 [cytoplasm] -> ADP-ribose [nucleus] + H+ [nucleus] + nicotinamide [nucleus]
   Genes: HST1 [YOL068C]

26. NAD nucleosidase nuclear (No4) (r_0767No4)
   pmet_r_0767 [nucleus] + 1.7253e-06 prot_P53687 [cytoplasm] -> ADP-ribose [nucleus] + H+ [nucleus] + nicotinamide [nucleus]
   Genes: HST3 [YOR025W]

27. NAD nucleosidase nuclear (No5) (r_0767No5)
   pmet_r_0767 [nucleus] + 1.7253e-06 prot_P53686 [cytoplasm] -> ADP-ribose [nucleus] + H+ [nucleus] + nicotinamide [nucleus]
   Genes: HST2 [YPL015C]

28. NADH kinase (arm) (arm_r_0771)
   ATP + NADH -> pmet_r_0771  (cytoplasm)
   Genes: YEF1 [YEL041W] or UTR1 [YJR049C]

29. NADH kinase (No1) (r_0771No1)
   1.7253e-05 prot_P32622 + pmet_r_0771 -> ADP + H+ + NADPH  (cytoplasm)
   Genes: YEF1 [YEL041W]

30. NADH kinase (No2) (r_0771No2)
   0.00010365 prot_P21373 + pmet_r_0771 -> ADP + H+ + NADPH  (cytoplasm)
   Genes: UTR1 [YJR049C]

31. NADH kinase mitochondrial (arm) (arm_r_0772)
   ATP + NADH -> pmet_r_0772  (mitochondrion)
   Genes: YEF1 [YEL041W] or UTR1 [YJR049C] or POS5 [YPL188W]

32. NADH kinase mitochondrial (No1) (r_0772No1)
   1.7253e-05 prot_P32622 [cytoplasm] + pmet_r_0772 [mitochondrion] -> ADP [mitochondrion] + H+ [mitochondrion] + NADPH [mitochondrion]
   Genes: YEF1 [YEL041W]

33. NADH kinase mitochondrial (No2) (r_0772No2)
   0.00010365 prot_P21373 [cytoplasm] + pmet_r_0772 [mitochondrion] -> ADP [mitochondrion] + H+ [mitochondrion] + NADPH [mitochondrion]
   Genes: UTR1 [YJR049C]

34. NADH kinase mitochondrial (No3) (r_0772No3)
   1.7253e-05 prot_Q06892 [cytoplasm] + pmet_r_0772 [mitochondrion] -> ADP [mitochondrion] + H+ [mitochondrion] + NADPH [mitochondrion]
   Genes: POS5 [YPL188W]

35. NAPRtase (No1) (r_0775No1)
   H+ [mitochondrion] + nicotinate [mitochondrion] + PRPP [mitochondrion] + 0.0011111 prot_P39683 [cytoplasm] -> diphosphate [mitochondrion] + nicotinic acid D-ribonucleotide [mitochondrion]
   Genes: NPT1 [YOR209C]

36. nicotinamide-nucleotide adenylyltransferase (arm) (arm_r_0784)
   ATP + H+ + NMN -> pmet_r_0784  (nucleus)
   Genes: NMA2 [YGR010W] or NMA1 [YLR328W]

37. nicotinamide-nucleotide adenylyltransferase (No1) (r_0784No1)
   pmet_r_0784 [nucleus] + 0.00011526 prot_P53204 [cytoplasm] -> diphosphate [nucleus] + NAD [nucleus]
   Genes: NMA2 [YGR010W]

38. nicotinamide-nucleotide adenylyltransferase (No2) (r_0784No2)
   0.00011526 prot_Q06178 [cytoplasm] + pmet_r_0784 [nucleus] -> diphosphate [nucleus] + NAD [nucleus]
   Genes: NMA1 [YLR328W]

39. nicotinate-nucleotide diphosphorylase (carboxylating) (No1) (r_0786No1)
   2 H+ + PRPP + quinolinate + 4.6296e-05 prot_P43619 -> CO2 + diphosphate + nicotinic acid D-ribonucleotide  (cytoplasm)
   Genes: BNA6 [YFR047C]

40. nicotinate-nucleotide adenylyltransferase (arm) (arm_r_0785)
   ATP + H+ + nicotinic acid D-ribonucleotide -> pmet_r_0785  (cytoplasm)
   Genes: NMA2 [YGR010W] or NMA1 [YLR328W]

41. nicotinate-nucleotide adenylyltransferase (No1) (r_0785No1)
   0.00011526 prot_P53204 + pmet_r_0785 -> deamido-NAD(+) + diphosphate  (cytoplasm)
   Genes: NMA2 [YGR010W]

42. NAD synthase (No1) (r_0768No1)
   ATP + deamido-NAD(+) + H2O + L-glutamine + 4.3403e-05 prot_P38795 -> AMP + diphosphate + H+ + L-glutamate + NAD  (cytoplasm)
   Genes: QNS1 [YHR074W]

43. nicotinate-nucleotide adenylyltransferase (No2) (r_0785No2)
   0.00011526 prot_Q06178 + pmet_r_0785 -> deamido-NAD(+) + diphosphate  (cytoplasm)
   Genes: NMA1 [YLR328W]

44. nicotinate-nucleotide diphosphorylase (carboxylating) (No1) (r_0787No1)
   2 H+ [mitochondrion] + PRPP [mitochondrion] + quinolinate [mitochondrion] + 4.6296e-05 prot_P43619 [cytoplasm] -> CO2 [mitochondrion] + diphosphate [mitochondrion] + nicotinic acid D-ribonucleotide [mitochondrion]
   Genes: BNA6 [YFR047C]

45. purine-nucleoside phosphorylase (No1) (r_0943No1)
   nicotinamide ribose + phosphate + 4.9603e-06 prot_Q07938 + 4.9603e-06 prot_Q04179 + 4.9603e-06 prot_Q05788 -> alpha-D-ribose 1-phosphate(2-) + H+ + nicotinamide  (cytoplasm)
   Genes: URH1 [YDR400W] and MEU1 [YLR017W] and PNP1 [YLR209C]

46. nicotinamidase (No1) (r_0781No1)
   H2O + nicotinamide + 7.3099e-05 prot_P53184 -> ammonium + nicotinate  (cytoplasm)
   Genes: PNC1 [YGL037C]

47. NAPRtase (No1) (r_0774No1)
   H+ + nicotinate + PRPP + 0.0011111 prot_P39683 -> diphosphate + nicotinic acid D-ribonucleotide  (cytoplasm)
   Genes: NPT1 [YOR209C]

48. ribosylnicotinamide kinase (No1) (r_0983No1)
   ATP + nicotinamide ribose + 0.0001634 prot_P53915 -> ADP + H+ + NMN  (cytoplasm)
   Genes: NRK1 [YNL129W]

49. nicotinamide-nucleotide adenylyltransferase (arm) (arm_r_0783)
   ATP + H+ + NMN -> pmet_r_0783  (cytoplasm)
   Genes: POF1 [YCL047C] or NMA1 [YLR328W]

50. nicotinamide-nucleotide adenylyltransferase (No1) (r_0783No1)
   pmet_r_0783 + 0.00011526 prot_P25576 -> diphosphate + NAD  (cytoplasm)
   Genes: POF1 [YCL047C]

51. nicotinamide-nucleotide adenylyltransferase (No2) (r_0783No2)
   pmet_r_0783 + 0.00011526 prot_Q06178 -> diphosphate + NAD  (cytoplasm)
   Genes: NMA1 [YLR328W]

52. NAD synthase (No1) (r_0769No1)
   ATP [nucleus] + deamido-NAD(+) [nucleus] + H2O [nucleus] + L-glutamine [nucleus] + 4.3403e-05 prot_P38795 [cytoplasm] -> AMP [nucleus] + diphosphate [nucleus] + H+ [nucleus] + L-glutamate [nucleus] + NAD [nucleus]
   Genes: QNS1 [YHR074W]

53. NAD synthase (reversible) (No1) (r_0769_REVNo1)
   AMP [nucleus] + diphosphate [nucleus] + H+ [nucleus] + L-glutamate [nucleus] + NAD [nucleus] + 4.3403e-05 prot_P38795 [cytoplasm] -> ATP [nucleus] + deamido-NAD(+) [nucleus] + H2O [nucleus] + L-glutamine [nucleus]
   Genes: QNS1 [YHR074W]

54. guanosine phosphorylase (No1) (r_0950No1)
   guanosine [mitochondrion] + phosphate [mitochondrion] + 4.7081e-06 prot_Q05788 [cytoplasm] -> alpha-D-ribose 1-phosphate(2-) [mitochondrion] + guanine [mitochondrion]
   Genes: PNP1 [YLR209C]

55. guanosine phosphorylase (reversible) (No1) (r_0950_REVNo1)
   alpha-D-ribose 1-phosphate(2-) [mitochondrion] + guanine [mitochondrion] + 1.7581e-06 prot_Q05788 [cytoplasm] -> guanosine [mitochondrion] + phosphate [mitochondrion]
   Genes: PNP1 [YLR209C]

Genes: PHM8, SDT1, ISN1, NPY1, YEF1, UTR1, POS5, SIR2, HST4, HST1, HST3, HST2, QNS1, NPT1, PNC1, POF1, NMA1, NMA2, BNA6, URH1, MEU1, PNP1, NRK1, UGA2